Central Metabolism in Clostridium ljungdahlii DSM 13528
Subsystem of Clostridium ljungdahlii DSM 13528 (ThierryMondeel/BST_2017_Gear-shifting), a genome-scale metabolic model of Clostridium ljungdahlii DSM 13528. It holds 8 reactions and 11 genes.

1. Acetaldehyde dehydrogenase (acetylating) (ACALD), EC 1.2.1.10
   Acetyl-CoA + H+ + NADH -> Acetaldehyde + CoA + NAD+  (cytosol)
   Genes: CLJU_RS08100 or CLJU_RS08095 or CLJU_RS05870

2. Acetate kinase (ACKr), EC 2.7.2.1, 2.7.2.15
   Acetate + ATP <-> Acetyl phosphate + ADP  (cytosol)
   Genes: CLJU_RS06265

3. Phosphotransacetylase (PTAr), EC 2.3.1.8
   Acetyl-CoA + Phosphate <-> Acetyl phosphate + CoA  (cytosol)
   Genes: CLJU_RS06260

4. Acetaldehyde:ferredoxin oxidoreductase (AOR_CL)
   Acetate + Ferredoxin (reduced form 4:2) + 3 H+ -> Acetaldehyde + Ferredoxin (oxidized form 4:2) + H2O  (cytosol)
   Genes: CLJU_RS09915 or CLJU_RS09865

5. Mannose-6-phosphate isomerase (MAN6PI), EC 5.3.1.8
   D-Mannose 6-phosphate <-> D-Fructose 6-phosphate  (cytosol)
   Genes: CLJU_RS19425

6. Phosphopentomutase (PPM), EC 5.4.2, 5.4.2.2, 5.4.2.7
   Alpha-D-Ribose 1-phosphate <-> Alpha-D-Ribose 5-phosphate  (cytosol)
   Genes: CLJU_RS08920

7. Ribose-5-phosphate isomerase (RPI), EC 5.3.1.6
   Alpha-D-Ribose 5-phosphate <-> D-Ribulose 5-phosphate  (cytosol)
   Genes: CLJU_RS01130

8. Ribulose 5-phosphate 3-epimerase (RPE), EC 5.1.3.1
   D-Ribulose 5-phosphate <-> D-Xylulose 5-phosphate  (cytosol)
   Genes: CLJU_RS06205

Genes: CLJU_RS08100, CLJU_RS08095, CLJU_RS05870, CLJU_RS06265, CLJU_RS09915, CLJU_RS09865, CLJU_RS19425, CLJU_RS08920, CLJU_RS06260, CLJU_RS06205, CLJU_RS01130